De Novo Triacylglycerol Biosynthesis TG(22:0/20:0/i-15:0) (SMP0036198, PW037100)

Organism: Homo sapiens
Category: Metabolic

Description
A triglyceride (TG, triacylglycerol, TAG, or triacylglyceride) is an ester derived from glycerol and three fatty acids. Triglycerides are the main constituents of body fat in humans and other animals, as well as vegetable fat. They are also present in the blood to enable the bidirectional transference of adipose fat and blood glucose from the liver, and are a major component of human skin oils. (Wikipedia) De novo biosynthesis of triglycerides is also known as the phosphatidic acid pathway, and it is mainly associated with the liver and adipose tissue. All membrane-localized enzymes are coloured dark green in the image. First, dihydroxyacetone phosphate (or glycerone phosphate) from glycolysis is used by the cytosolic enzyme glycerol-3-phosphate dehydrogenase [NAD(+)] to synthesize sn-glycerol 3-phosphate. Second, the mitochondrial outer membrane enzyme glycerol-3-phosphate acyltransferase esterifies an acyl-group to the sn-1 position of sn-glycerol 3-phosphate to form 1-acyl-sn-glycerol 3-phosphate (lysophosphatidic acid or LPA). The next three steps are localized to the endoplasmic reticulum membrane. The enzyme 1-acyl-sn-glycerol-3-phosphate acyltransferase converts LPA into phosphatidic acid (1,2-diacyl-sn-glycerol 3-phosphate) by esterifying an acyl-group to the sn-2 position of the glycerol backbone. Next, magnesium-dependent phosphatidate phosphatase catalyzes the conversion of phosphatidic acid into diacylglycerol. Last, the enzyme diacylglycerol O-acyltransferase synthesizes triacylglycerol from diacylglycerol and a fatty acyl-CoA.

Steps
1. NADH + Dihydroxyacetone phosphate + Hydrogen Ion => NAD + Glycerol 3-phosphate; catalyst: Glycerol-3-phosphate dehydrogenase [NAD(+)], cytoplasmic (GPD1)
2. Docosanoyl-CoA + Glycerol 3-phosphate => Coenzyme A + LPA(22:0/0:0); catalyst: Glycerol-3-phosphate acyltransferase 1, mitochondrial (GPAM)
3. Eicosanoyl-CoA + LPA(22:0/0:0) => Coenzyme A + PA(22:0/20:0); catalyst: 1-acyl-sn-glycerol-3-phosphate acyltransferase alpha (AGPAT1)
4. Water + PA(22:0/20:0) => DG(22:0/20:0/0:0) + Phosphate; catalyst: Phosphatidate phosphatase LPIN1 (LPIN1)
5. DG(22:0/20:0/0:0) + Isopentadecanoyl-CoA => Coenzyme A + TG(22:0/20:0/i-15:0); catalyst: Diacylglycerol O-acyltransferase 1 (DGAT1)

Linked pathways
Glycolysis via Dihydroxyacetone phosphate

Proteins
Glycerol-3-phosphate acyltransferase 1, mitochondrial (GPAM, Q9HCL2); Glycerol-3-phosphate dehydrogenase [NAD(+)], cytoplasmic (GPD1, P21695); 1-acyl-sn-glycerol-3-phosphate acyltransferase alpha (AGPAT1, Q99943); Diacylglycerol O-acyltransferase 1 (DGAT1, O75907); Phosphatidate phosphatase LPIN1 (LPIN1, Q14693)

Metabolites
Coenzyme A; DG(22:0/20:0/0:0); Dihydroxyacetone phosphate; Docosanoyl-CoA; Eicosanoyl-CoA; Glycerol 3-phosphate; Hydrogen Ion; Isopentadecanoyl-CoA; LPA(22:0/0:0); NAD; NADH; PA(22:0/20:0); Phosphate; TG(22:0/20:0/i-15:0); Water

References
PMID 18238778, PMID 21873652, PMID 16214399, PMID 8944226, PMID 24549054, PMID 7772607, PMID 14702039, PMID 17974005